Pyrimidine metabolism - Labrenzia sp. VG12
KEGG pathway labr00240
Organism: Labrenzia sp. VG12 (Prokaryotes > Bacteria > Alphaproteobacteria > Labrenzia)
The steps and any description are KEGG's general ones. This genome's genes are matched to them by orthology.
Class: Metabolism > Nucleotide metabolism

[Pyrimidine degradation, uracil => beta-alanine, thymine => 3-aminoisobutanoate (module M00046, complete in this genome)]
Step 1: Uracil <=> 5,6-Dihydrouracil. 5,6-Dihydrouracil + NAD+ <=> Uracil + NADH + H+ (R00977, EC 1.3.1.1). Catalysed by dihydropyrimidine dehydrogenase (NAD+) subunit PreT: CHH27_20750; dihydropyrimidine dehydrogenase (NAD+) subunit PreA: CHH27_20745.
Step 2: 5,6-Dihydrouracil <=> 3-Ureidopropionate. 5,6-Dihydrouracil + H2O <=> 3-Ureidopropionate (R02269, EC 3.5.2.2). Catalysed by dihydropyrimidinase: hydA (CHH27_06065).
Step 3: 3-Ureidopropionate => beta-Alanine. 3-Ureidopropionate + H2O <=> beta-Alanine + CO2 + Ammonia (R00905, EC 3.5.1.6). Catalysed by beta-ureidopropionase / N-carbamoyl-L-amino-acid hydrolase: CHH27_06045, CHH27_01375.
Step 4: New starting compound: Thymine <=> (R)-5,6-Dihydrothymine. (R)-5,6-Dihydrothymine + NAD+ <=> Thymine + NADH + H+ (R11026, EC 1.3.1.1). Catalysed by dihydropyrimidine dehydrogenase (NAD+) subunit PreT: CHH27_20750; dihydropyrimidine dehydrogenase (NAD+) subunit PreA: CHH27_20745.
Step 5: (R)-5,6-Dihydrothymine <=> (R)-3-Ureidoisobutyrate. (R)-5,6-Dihydrothymine + H2O <=> (R)-3-Ureidoisobutyrate (R03055, EC 3.5.2.2). Catalysed by dihydropyrimidinase: hydA.
Step 6: (R)-3-Ureidoisobutyrate => (R)-3-Amino-2-methylpropanoate. (R)-3-Ureidoisobutyrate + H2O <=> (R)-3-Amino-2-methylpropanoate + CO2 + Ammonia (R04666, EC 3.5.1.6). Catalysed by beta-ureidopropionase / N-carbamoyl-L-amino-acid hydrolase: CHH27_06045, CHH27_01375.

[Pyrimidine ribonucleotide biosynthesis, UMP => UDP/UTP,CDP/CTP (module M00052, complete in this genome)]
Step 1: UMP <=> UDP. ATP + UMP <=> ADP + UDP (R00158, EC 2.7.4.22). Catalysed by uridylate kinase: CHH27_06790.
Step 2: UDP <=> UTP. ATP + UDP <=> ADP + UTP (R00156, EC 2.7.4.6). Catalysed by nucleoside-diphosphate kinase: CHH27_03220.
Step 3: UTP => CTP. ATP + UTP + Ammonia <=> ADP + Orthophosphate + CTP (R00571, EC 6.3.4.2). Catalysed by CTP synthase: CHH27_06360. Alternatively: ATP + UTP + L-Glutamine + H2O <=> ADP + Orthophosphate + CTP + L-Glutamate (R00573, EC 6.3.4.2). Catalysed by CTP synthase: CHH27_06360.
Step 4: CTP <=> CDP. ATP + CDP <=> ADP + CTP (R00570, EC 2.7.4.6). Catalysed by nucleoside-diphosphate kinase: CHH27_03220.

[De novo pyrimidine biosynthesis, glutamine (+ PRPP) => UMP (module M00051, partly present)]
Step 1: L-Glutamine => Carbamoyl phosphate. 2 ATP + L-Glutamine + HCO3- + H2O <=> 2 ADP + Orthophosphate + L-Glutamate + Carbamoyl phosphate (R00575, EC 6.3.5.5). Catalysed by carbamoyl-phosphate synthase large subunit: CHH27_12295; carbamoyl-phosphate synthase small subunit: CHH27_12275.
Step 2: Carbamoyl phosphate => N-Carbamoyl-L-aspartate. Carbamoyl phosphate + L-Aspartate <=> Orthophosphate + N-Carbamoyl-L-aspartate (R01397, EC 2.1.3.2). Catalysed by aspartate carbamoyltransferase catalytic subunit: CHH27_03525.
Step 3: N-Carbamoyl-L-aspartate <=> (S)-Dihydroorotate. (S)-Dihydroorotate + H2O <=> N-Carbamoyl-L-aspartate (R01993, EC 3.5.2.3). Catalysed by dihydroorotase: CHH27_26130, CHH27_03520.
Step 4: (S)-Dihydroorotate <=> Orotate. (S)-Dihydroorotate + Quinone <=> Orotate + Hydroquinone (R01868, EC 1.3.5.2). Catalysed by dihydroorotate dehydrogenase: CHH27_26835.
Step 5: Orotate + 5-Phospho-alpha-D-ribose 1-diphosphate <=> Orotidine 5'-phosphate. Orotidine 5'-phosphate + Diphosphate <=> Orotate + 5-Phospho-alpha-D-ribose 1-diphosphate (R01870, EC 2.4.2.10). Catalysed by orotate phosphoribosyltransferase: CHH27_02135.
Step 6: Orotidine 5'-phosphate => UMP. Orotidine 5'-phosphate <=> UMP + CO2 (R00965, EC 4.1.1.23). Catalysed by orotidine-5'-phosphate decarboxylase: pyrF (CHH27_19730).

[Pyrimidine deoxyribonucleotide biosynthesis, UDP => dTTP (module M00938, partly present)]
Step 1: UDP => dUDP. dUDP + Thioredoxin disulfide + H2O <=> Thioredoxin + UDP (R02018, EC 1.17.4.1). Catalysed by ribonucleoside-diphosphate reductase alpha chain: CHH27_07180.
Step 2: dUDP <=> dUTP. ATP + dUDP <=> ADP + dUTP (R02331, EC 2.7.4.6). Catalysed by nucleoside-diphosphate kinase: CHH27_03220.
Step 3: dUTP => dUMP. dUTP + H2O <=> dUMP + Diphosphate (R02100, EC 3.6.1.23). Catalysed by dUTP diphosphatase: CHH27_19840.
Step 4: dUMP => dTMP. dUMP + 5,10-Methylenetetrahydrofolate <=> Dihydrofolate + dTMP (R02101, EC 2.1.1.45). Catalysed by thymidylate synthase: CHH27_11240, CHH27_02440.
Step 5: dTMP => dTDP. ATP + dTMP <=> ADP + dTDP (R02094, EC 2.7.4.9). Catalysed by dTMP kinase: CHH27_05965.
Step 6: dTDP <=> dTTP. ATP + dTDP <=> ADP + dTTP (R02093, EC 2.7.4.6). Catalysed by nucleoside-diphosphate kinase: CHH27_03220.

[Deoxyribonucleotide biosynthesis, ADP/GDP/CDP/UDP => dATP/dGTP/dCTP/dUTP (module M00053, partly present)]
Step 1: ADP => dADP. dADP + Thioredoxin disulfide + H2O <=> Thioredoxin + ADP (R02017, EC 1.17.4.1). Catalysed by ribonucleoside-diphosphate reductase alpha chain: CHH27_07180.
Step 2: dADP => dATP. ATP + dADP <=> ADP + dATP (R01137, EC 2.7.4.6). Catalysed by nucleoside-diphosphate kinase: CHH27_03220.
Step 3: New starting compound: GDP => dGDP. dGDP + Thioredoxin disulfide + H2O <=> GDP + Thioredoxin (R02019, EC 1.17.4.1). Catalysed by ribonucleoside-diphosphate reductase alpha chain: CHH27_07180.
Step 4: dGDP => dGTP. ATP + dGDP <=> ADP + dGTP (R01857, EC 2.7.4.6). Catalysed by nucleoside-diphosphate kinase: CHH27_03220.
Step 5: New starting compound: CDP => dCDP. dCDP + Thioredoxin disulfide + H2O <=> Thioredoxin + CDP (R02024, EC 1.17.4.1). Catalysed by ribonucleoside-diphosphate reductase alpha chain: CHH27_07180.
Step 6: dCDP <=> dCTP. ATP + dCDP <=> ADP + dCTP (R02326, EC 2.7.4.6). Catalysed by nucleoside-diphosphate kinase: CHH27_03220.
Step 7: New starting compound: UDP => dUDP. Reaction R02018 (CHH27_07180), as in step 1 of module M00938.
Step 8: dUDP <=> dUTP. Reaction R02331 (CHH27_03220), as in step 2 of module M00938.

[Further reactions]
* Uracil => (Z)-3-Ureidoacrylate peracid. Uracil + Reduced FMN + Oxygen <=> (Z)-3-Ureidoacrylate peracid + FMN (R09936, EC 1.14.99.46). Catalysed by flavin reductase: CHH27_08535.
* 3-Oxopropanoate => 3-Hydroxypropanoate. 3-Hydroxypropanoate + NADP+ <=> 3-Oxopropanoate + NADPH + H+ (R09289, EC 1.1.1.-). Catalysed by 3-hydroxypropanoate dehydrogenase: CHH27_10690.
* Uracil => UMP. UMP + Diphosphate <=> Uracil + 5-Phospho-alpha-D-ribose 1-diphosphate (R00966, EC 2.4.2.9). Catalysed by uracil phosphoribosyltransferase: CHH27_24160.
* UMP => Uridine. UMP + H2O <=> Uridine + Orthophosphate (R00963, EC 3.1.3.5). Catalysed by 5'/3'-nucleotidase: CHH27_05320; 5'-nucleotidase / UDP-sugar diphosphatase: CHH27_27400.
* Uracil <=> Pseudouridine 5'-phosphate. Uracil + D-Ribose 5-phosphate <=> Pseudouridine 5'-phosphate + H2O (R01055, EC 4.2.1.70). Catalysed by pseudouridylate synthase: CHH27_09670.
* dUMP => dUDP. ATP + dUMP <=> ADP + dUDP (R02098, EC 2.7.4.9). Catalysed by dTMP kinase: CHH27_05965.
* dUMP => Deoxyuridine. dUMP + H2O <=> Deoxyuridine + Orthophosphate (R02102, EC 3.1.3.5, 3.1.3.89). Catalysed by 5'/3'-nucleotidase: CHH27_05320; 5'-nucleotidase: CHH27_26120; 5'-nucleotidase / UDP-sugar diphosphatase: CHH27_27400.
* Deoxyuridine => dUMP. ATP + Deoxyuridine <=> ADP + dUMP (R02099, EC 2.7.1.21). Catalysed by thymidine kinase: CHH27_12650.
* Deoxyuridine <=> Uracil. Deoxyuridine + Orthophosphate <=> Uracil + 2-Deoxy-D-ribose 1-phosphate (R02484, EC 2.4.2.4). Catalysed by thymidine phosphorylase: deoA (CHH27_24140).
* dTMP => Thymidine. dTMP + H2O <=> Thymidine + Orthophosphate (R01569, EC 3.1.3.5, 3.1.3.89). Catalysed by 5'/3'-nucleotidase: CHH27_05320; 5'-nucleotidase: CHH27_26120; 5'-nucleotidase / UDP-sugar diphosphatase: CHH27_27400.
* Thymidine => dTMP. ATP + Thymidine <=> ADP + dTMP (R01567, EC 2.7.1.21). Catalysed by thymidine kinase: CHH27_12650.
* Thymidine <=> Thymine + 2-Deoxy-D-ribose 1-phosphate. Thymidine + Orthophosphate <=> Thymine + 2-Deoxy-D-ribose 1-phosphate (R01570, EC 2.4.2.4). Catalysed by thymidine phosphorylase: deoA.
* dTTP => dTMP. dTTP + H2O <=> dTMP + Diphosphate (R11323, EC 3.6.1.9, 3.6.1.-). Catalysed by nucleoside triphosphate diphosphatase: CHH27_06110; nucleoside triphosphate pyrophosphatase: CHH27_27390, CHH27_19565.
* UTP => UMP. UTP + H2O <=> UMP + Diphosphate (R00662, EC 3.6.1.9, 3.6.1.-). Catalysed by nucleoside triphosphate diphosphatase: CHH27_06110; nucleoside triphosphate pyrophosphatase: CHH27_27390, CHH27_19565.
* CTP => CMP. CTP + H2O <=> CMP + Diphosphate (R00515, EC 3.6.1.9, 3.6.1.-). Catalysed by nucleoside triphosphate diphosphatase: CHH27_06110; nucleoside triphosphate pyrophosphatase: CHH27_27390, CHH27_19565.
* Cytosine => Uracil. Cytosine + H2O <=> Uracil + Ammonia (R00974, EC 3.5.4.1). Catalysed by cytosine/creatinine deaminase: CHH27_12800.
* CMP => Cytidine. CMP + H2O <=> Cytidine + Orthophosphate (R00511, EC 3.1.3.5). Catalysed by 5'/3'-nucleotidase: CHH27_05320; 5'-nucleotidase / UDP-sugar diphosphatase: CHH27_27400.
* CMP <=> CDP. ATP + CMP <=> ADP + CDP (R00512, EC 2.7.4.25). Catalysed by CMP/dCMP kinase: CHH27_22290.
* dCMP => Deoxycytidine. dCMP + H2O <=> Deoxycytidine + Orthophosphate (R01664, EC 3.1.3.5, 3.1.3.89). Catalysed by 5'/3'-nucleotidase: CHH27_05320; 5'-nucleotidase: CHH27_26120; 5'-nucleotidase / UDP-sugar diphosphatase: CHH27_27400.
* dCMP <=> dCDP. ATP + dCMP <=> ADP + dCDP (R01665, EC 2.7.4.25). Catalysed by CMP/dCMP kinase: CHH27_22290.
* 2'-Deoxy-5-hydroxymethylcytidine-5'-diphosphate => 2'-Deoxy-5-hydroxymethylcytidine-5'-triphosphate. 2'-Deoxy-5-hydroxymethylcytidine-5'-diphosphate + ATP <=> 2'-Deoxy-5-hydroxymethylcytidine-5'-triphosphate + ADP (R00139, EC 2.7.4.6). Catalysed by nucleoside-diphosphate kinase: CHH27_03220.
* Deoxycytidine => Deoxyuridine. Deoxycytidine + H2O <=> Deoxyuridine + Ammonia (R02485, EC 3.5.4.5). Catalysed by cytidine deaminase: cdd (CHH27_24125).
* dCTP => dUTP. dCTP + H2O <=> dUTP + Ammonia (R02325, EC 3.5.4.13). Catalysed by dCTP deaminase: CHH27_26750.
* Cytidine => Uridine. Cytidine + H2O <=> Uridine + Ammonia (R01878, EC 3.5.4.5). Catalysed by cytidine deaminase: cdd.
* 5-Methylcytosine => Thymine. 5-Methylcytosine + H2O <=> Thymine + Ammonia (R01411, EC 3.5.4.1). Catalysed by cytosine/creatinine deaminase: CHH27_12800.
* 2',3'-Cyclic UMP => 3'-UMP. 2',3'-Cyclic UMP + H2O <=> 3'-UMP (R03538, EC 3.1.4.16). Catalysed by 2',3'-cyclic-nucleotide 2'-phosphodiesterase / 3'-nucleotidase: CHH27_10030; 2',3'-cyclic-nucleotide 2'-phosphodiesterase: CHH27_15930.
* 3'-UMP => Uridine. 3'-UMP + H2O <=> Uridine + Orthophosphate (R01877, EC 3.1.3.6). Catalysed by 2',3'-cyclic-nucleotide 2'-phosphodiesterase / 3'-nucleotidase: CHH27_10030; 5'/3'-nucleotidase: CHH27_05320.
* 2',3'-Cyclic CMP => 3'-CMP. 2',3'-Cyclic CMP + H2O <=> 3'-CMP (R03929, EC 3.1.4.16). Catalysed by 2',3'-cyclic-nucleotide 2'-phosphodiesterase / 3'-nucleotidase: CHH27_10030; 2',3'-cyclic-nucleotide 2'-phosphodiesterase: CHH27_15930.
* 3'-CMP => Cytidine. 3'-CMP + H2O <=> Cytidine + Orthophosphate (R02370, EC 3.1.3.6). Catalysed by 2',3'-cyclic-nucleotide 2'-phosphodiesterase / 3'-nucleotidase: CHH27_10030; 5'/3'-nucleotidase: CHH27_05320.

[Modules complete in this genome]
* Pyrimidine degradation, uracil => beta-alanine, thymine => 3-aminoisobutanoate (M00046)
* Pyrimidine ribonucleotide biosynthesis, UMP => UDP/UTP,CDP/CTP (M00052)
